Lactobacillus salivarius strain gul2 (Tjmoutinho/Lactobacillus): Streptomycin biosynthesis
Organism: Ligilactobacillus salivarius
7 reactions and 9 genes.
The model file names no subsystems; reactions are grouped by the subsystem or pathway that their identifiers have in BiGG, VMH, KEGG or MetaCyc, so a group may be only a fragment of its pathway.

1. dTTP:alpha-D-glucose-1-phosphate thymidylyltransferase, EC 2.7.7.24
   Glucose-1-phosphate + TTP <=> PPi + dTDPglucose  (cytosol)
   Genes: 1624__SBML_DOT8SBML_DOT__peg_._1048

2. dTDPglucose 4,6-hydro-lyase, EC 4.2.1.46
   dTDPglucose => H2O + dTDP-4-oxo-6-deoxy-D-glucose  (cytosol)
   Genes: 1624__SBML_DOT8SBML_DOT__peg_._1046

3. dTDP-4-dehydro-6-deoxy-D-glucose 3,5-epimerase, EC 5.1.3.13
   dTDP-4-oxo-6-deoxy-D-glucose <=> dTDP-4-oxo-L-rhamnose  (cytosol)
   Genes: 1624__SBML_DOT8SBML_DOT__peg_._1047

4. dTDP-6-deoxy-L-mannose:NADP+ 4-oxidoreductase, EC 1.1.1.133
   NADP + dTDP-rhamnose <=> NADPH + H+ + dTDP-4-oxo-L-rhamnose  (cytosol)
   Genes: (1624__SBML_DOT8SBML_DOT__peg_._1041 or 1624__SBML_DOT8SBML_DOT__peg_._1045) or (1624__SBML_DOT8SBML_DOT__peg_._1041 or 1624__SBML_DOT8SBML_DOT__peg_._1045)

5. 1D-myo-Inositol 3-phosphate phosphohydrolase, EC 3.1.3.25
   H2O + Inositol 3-phosphate => Phosphate + L-Inositol  (cytosol)
   Genes: 1624__SBML_DOT8SBML_DOT__peg_._214

6. ATP:streptomycin 6-phosphotransferase, EC 2.7.1.72
   ATP + Streptomycin <=> ADP + Streptomycin 6-phosphate  (cytosol)
   Genes: 1624__SBML_DOT8SBML_DOT__peg_._1121 or 1624__SBML_DOT8SBML_DOT__peg_._79

7. ATP:D-glucose 6-phosphotransferase, EC 2.7.1.1, 2.7.1.2
   ATP + D-Glucose <=> ADP + H+ + D-glucose-6-phosphate  (cytosol)
   Genes: 1624__SBML_DOT8SBML_DOT__peg_._113

Genes: 1624__SBML_DOT8SBML_DOT__peg_._1047, 1624__SBML_DOT8SBML_DOT__peg_._1046, 1624__SBML_DOT8SBML_DOT__peg_._1048, 1624__SBML_DOT8SBML_DOT__peg_._214, 1624__SBML_DOT8SBML_DOT__peg_._1121, 1624__SBML_DOT8SBML_DOT__peg_._79, 1624__SBML_DOT8SBML_DOT__peg_._113, 1624__SBML_DOT8SBML_DOT__peg_._1041, 1624__SBML_DOT8SBML_DOT__peg_._1045